One subsystem of SRR9219851.asm1 (Gibbons-Lab/2021_microbiome_course_data), a genome-scale metabolic model of an organism or community that the file does not name: 13 reactions and 14 genes.
The model file names no subsystems; reactions are grouped by the subsystem or pathway that their identifiers have in BiGG, VMH, KEGG or MetaCyc, so a group may be only a fragment of its pathway.

1. Phosphoribosylpyrophosphate synthetase, EC 2.7.6.1
   ATP + Alpha-D-Ribose 5-phosphate <-> AMP + H+ + 5-Phospho-alpha-D-ribose 1-diphosphate  (cytosol)
   Genes: k141_250_9

2. ATP phosphoribosyltransferase, EC 2.4.2.17
   ATP + 5-Phospho-alpha-D-ribose 1-diphosphate -> Diphosphate + 1-(5-Phosphoribosyl)-ATP  (cytosol)
   Genes: k141_166_71

3. Phosphoribosyl-ATP pyrophosphatase, EC 3.6.1.31
   H2O + 1-(5-Phosphoribosyl)-ATP -> H+ + Diphosphate + 1-(5-Phosphoribosyl)-AMP  (cytosol)
   Genes: k141_166_64 or k141_166_70 or k141_332_95

4. Phosphoribosyl-AMP cyclohydrolase, EC 3.5.4.19
   H2O + 1-(5-Phosphoribosyl)-AMP -> 1-(5-Phosphoribosyl)-5-[(5-phosphoribosylamino)methylideneamino]imidazole-4-carboxamide  (cytosol)
   Genes: k141_166_64 or k141_166_70

5. 1-(5-phosphoribosyl)-5-[(5-phosphoribosylamino)methylideneamino)imidazole-4-carboxamide isomerase, EC 5.3.1.16
   1-(5-Phosphoribosyl)-5-[(5-phosphoribosylamino)methylideneamino]imidazole-4-carboxamide <-> 5-[(5-phospho-1-deoxyribulos-1-ylamino)methylideneamino]-1-(5-phosphoribosyl)imidazole-4-carboxamide  (cytosol)
   Genes: k141_166_66

6. Imidazole-glycerol-3-phosphate synthase, EC 2.4.2.-, 4.1.3.-
   L-Glutamine + 5-[(5-phospho-1-deoxyribulos-1-ylamino)methylideneamino]-1-(5-phosphoribosyl)imidazole-4-carboxamide -> 5-Amino-1-(5-Phospho-D-ribosyl)imidazole-4-carboxamide + D-erythro-1-(Imidazol-4-yl)glycerol 3-phosphate + L-Glutamate + H+  (cytosol)
   Genes: k141_166_65 or k141_166_67 or (k141_166_65 and k141_166_67)

7. Imidazoleglycerol-phosphate dehydratase, EC 4.2.1.19
   D-erythro-1-(Imidazol-4-yl)glycerol 3-phosphate -> H2O + 3-(Imidazol-4-yl)-2-oxopropyl phosphate  (cytosol)
   Genes: k141_166_68

8. Histidinol-phosphate transaminase, EC 2.6.1.9
   L-Glutamate + 3-(Imidazol-4-yl)-2-oxopropyl phosphate -> 2-Oxoglutarate + L-Histidinol phosphate  (cytosol)
   Genes: k141_166_69 or k141_190_27 or k141_305_4 or k141_332_60

9. Histidinol-phosphatase, EC 3.1.3.15
   H2O + L-Histidinol phosphate -> L-Histidinol + Phosphate  (cytosol)
   Genes: k141_166_68 or k141_307_12

10. Histidinol dehydrogenase, cytosol, EC 1.1.1.23
   H2O + L-Histidinol + 2 NAD+ -> 3 H+ + L-Histidine + 2 NADH  (cytosol)
   Genes: k141_166_70

11. Histidinol dehydrogenase, EC 1.1.1.23
   H2O + L-Histidinol + 2 NAD+ -> 3 H+ + L-Histidine + 2 NADH  (cytosol)
   Genes: k141_166_70

12. Histidinol dehydrogenase step (Histidinal forming)
   L-Histidinol + NAD+ <-> H+ + L-histidinal + NADH  (cytosol)
   Genes: k141_166_70

13. Histidinol dehydrogenase (histidine forming)
   H2O + L-histidinal + NAD+ -> 2 H+ + L-Histidine + NADH  (cytosol)
   Genes: k141_166_70

Genes: k141_166_71, k141_166_70, k141_166_68, k141_307_12, k141_166_69, k141_190_27, k141_305_4, k141_332_60, k141_166_65, k141_166_67, k141_166_64, k141_332_95, k141_166_66, k141_250_9

Subsystem: Histidine metabolism